AGORA2 Enterococcus faecalis B4638: Fatty acid oxidation
Organism: Enterococcus faecalis B4638
3 reactions and 5 genes.

1. Acetyl Coenzyme A Carboxylase (ACCOAC), EC 6.4.1.2
   Acetyl-CoA + ATP + Bicarbonate → ADP + H+ + Malonyl-CoA + phosphate  (cytosol)
   Genes: SQM_RS04210
   Rhea 11311; KEGG R00742; MetaNetX MNXR95219

2. Malonyl Coenzyme A-Acp Transacylase (MCOATA), EC 2.3.1.85
   acyl carrier protein + Malonyl-CoA ⇌ CoA + Malonyl-[acyl-carrier protein]  (cytosol)
   Genes: SQM_RS18295
   MetaNetX MNXR35619

3. Acetyl Coenzyme A Acp Transacylase (ACOATA), EC 2.3.1.38
   acyl carrier protein + Acetyl-CoA ⇌ Acetyl-ACP + CoA  (cytosol)
   Genes: (SQM_RS05660 or SQM_RS18285) and SQM_RS18310
   MetaNetX MNXR35617